Model Exported from COBRA Toolbox (emilpaulitz/PCM): Cysteine and methionine metabolism
Organism: an organism or community that the file does not name
24 reactions and 16 genes.

reaction | equation | compartment | EC | gene rule | PMID
ATP:L-aspartate 4-phosphotransferase | Adenosine 5-triphosphate + Aspartate => Adenosine 5-diphosphate + Aspartyl-4-phosphate | chloroplast | 2.7.2.4 | ATAre_1_1G37640 or ATAre_1_3G11060 or ATAre_1_4G26820 or ATAre_1_5G21040 | -
L-Aspartate-4-semialdehyde:NADP+ oxidoreductase (phosphorylating) | Nicotinamide adenine dinucleotide phosphate + Orthophosphate + Aspartate 4-semialdehyde <=> Nicotinamide adenine dinucleotide phosphate - reduced + H+, proton + Aspartyl-4-phosphate | chloroplast | 1.2.1.11 | - | -
L-Cysteine:2-oxoglutarate aminotransferase | alpha-Ketoglutarate, 2-Oxoglutarate + H+, proton + Cysteine <=> Glutamate + Mercaptopyruvate | chloroplast | 2.6.1.1 | ATAre_1_2G21560 or ATAre_1_4G38550 | -
3-Phosphoserine:2-oxoglutarate aminotransferase | alpha-Ketoglutarate, 2-Oxoglutarate + O-Phosphoserine <=> Glutamate + 3-Phosphohydroxypyruvate | chloroplast | 2.6.1.52 | ATAre_1_2G17300 or ATAre_1_4G42260 | -
3-Phospho-D-glycerate:NAD+ 2-oxidoreductase | Nicotinamide adenine dinucleotide + 3-Phosphoglycerate <=> Nicotinamide adenine dinucleotide - reduced + H+, proton + 3-Phosphohydroxypyruvate | chloroplast | 1.1.1.95 | ATAre_1_1G26390 or ATAre_1_3G28540 or ATAre_1_4G40880 | -
L-Homoserine:NAD+ oxidoreductase | Nicotinamide adenine dinucleotide + Homoserine <=> Nicotinamide adenine dinucleotide - reduced + H+, proton + Aspartate 4-semialdehyde | chloroplast | 1.1.1.3 | ATAre_1_1G37640 or ATAre_1_4G26820 | -
L-homoserine:NADP+ oxidoreductase | Nicotinamide adenine dinucleotide phosphate + Homoserine <=> Nicotinamide adenine dinucleotide phosphate - reduced + H+, proton + Aspartate 4-semialdehyde | chloroplast | 1.1.1.3 | ATAre_1_1G37640 or ATAre_1_4G26820 | -
O-phospho-L-serine:hydrogen-sulfide 2-amino-2-carboxyethyltransferase | H+, proton + Hydrosulfide + O-Phosphoserine => Orthophosphate + Cysteine | chloroplast | 2.5.1.47 | ATAre_1_2G41930 | -
CTH synthase | Cysteine + O-Phosphohomoserine => Orthophosphate + Cystathionine | chloroplast | 2.5.1.48 | ATAre_1_3G10130 | -
O-succinyl-L-homoserine succinate-lyase (adding cysteine) | Cysteine + O-Succinyl-L-homoserine <=> Cystathionine + Succinate | chloroplast | 2.5.1.48 | - | -
L-serine hydro-lyase (adding homocysteine; L-cystathionine-forming) | Serine + Homocysteine <=> H2O, water + Cystathionine | chloroplast | 4.2.1.22 | - | -
D-cysteine sulfide-lyase (deaminating; pyruvate-forming) | H2O, water + D-Cysteine => Ammonia + Pyruvate + H+, proton + Hydrosulfide | chloroplast | 4.4.1.15 | - | -
O4-succinyl-L-homoserine:hydrogen sulfide S-(3-amino-3-carboxypropyl)transferase; | H+, proton + Hydrosulfide + O-Succinyl-L-homoserine => Homocysteine + Succinate | chloroplast | 2.5.1.48 | - | -
5-Methyltetrahydropteroyltri-L-glutamate:L-homocysteine S-methyltransferase | Homocysteine + 5-Methyltetrahydropteroyltri-L-glutamate => L-Methionine + Tetrahydropteroyltri-L-glutamate | chloroplast | 2.1.1.14 | ATAre_1_5G28290 | -
ATP:L-methionine S-adenosyltransferase | H2O, water + Adenosine 5-triphosphate + L-Methionine => Orthophosphate + Diphosphate, Pyrophosphate + S-Adenosylmethionine | chloroplast | 2.5.1.6 | - | -
succinyl-CoA:L-homoserine O-succinyltransferase | H+, proton + Homoserine + Succinyl-CoA <=> Coenzyme A + O-Succinyl-L-homoserine | chloroplast | 2.3.1.46 | - | -
O-succinyl-L-homoserine succinate-lyase (deaminating; 2-oxobutanoate-forming) | H2O, water + O-Succinyl-L-homoserine => Ammonia + 2-Oxobutanoate + Succinate | chloroplast | 2.5.1.48 | - | -
O3-acetyl-L-serine:hydrogen-sulfide 2-amino-2-carboxyethyltransferase; | Hydrosulfide + O-Acetyl-L-serine => Acetate + Cysteine | chloroplast | 2.5.1.47 | ATAre_1_2G41930 | -
cysteine racemase | Cysteine => D-Cysteine | chloroplast | 5.1.1.10 | - | -
S-adenosyl-L-homocysteine hydrolase | H2O, water + Adenosylhomocysteine => Homocysteine + Adenosine | chloroplast | 3.13.2.1 | - | -
3-mercaptopyruvate:sulfide sulfurtransferase | Mercaptopyruvate + Thioredoxin => Pyruvate + 2 H+, proton + Hydrosulfide + Thioredoxin disulfide | chloroplast | 2.8.1.2 | - | -
H-Ser kinase | Adenosine 5-triphosphate + Homoserine => Adenosine 5-diphosphate + H+, proton + O-Phosphohomoserine | chloroplast | 2.7.1.39 | ATAre_1_2G16980 | -
O-acetyl-L-serine:thiosulfate 2-amino-2-carboxyethyltransferase | O-Acetyl-L-serine + Thiosulfate => Acetate + H+, proton + S-Sulfo-L-cysteine | chloroplast | 2.5.1.144 | At3g03630 | -
L-serine hydro-lyase | Serine => H2O, water + Dehydroalanine | chloroplast | 4.3.1.17 | - | -